SRR9206220.asm1 (Gibbons-Lab/2021_microbiome_course_data), a genome-scale metabolic model of an organism or community that the file does not name: subsystems with one or two reactions
The model file names no subsystems; reactions are grouped by the subsystem or pathway that their identifiers have in BiGG, VMH, KEGG or MetaCyc, so a group may be only a fragment of its pathway.

Alternate Carbon
- H+ + L-Lactaldehyde + NADPH <-> 1,3-Propanediol + NADP+ in the cytosol. 1,3-propanediol dehydrogenase, encoded by k141_108_1.

Pantothenate and CoA biosynthesis
- 2-Dehydropantoate <-> 3-Methyl-2-oxobutanoate + Formaldehyde in the cytosol. 2-dehydropantoate formaldehyde-lyase (3-methyl-2-oxobutanoate-forming) (EC 2.1.2.11, 4.1.2.12), encoded by k141_331_25.
- Beta-Alanine + ATP + (R)-Pantoate -> AMP + H+ + (R)-Pantothenate + Diphosphate in the cytosol. Pantoate---beta-alanine ligase (EC 6.3.2.1), encoded by k141_308_1.

Ubiquinone and other terpenoid-quinone biosynthesis
- 2-Oxoglutarate + H+ + Isochorismate <-> 2-Succinyl-6-hydroxy-2,4-cyclohexadiene-1-carboxylate + CO2 + Pyruvate in the cytosol. 2 succinyl 6 hydroxy 2 4 cyclohexadiene 1 carboxylate synthase (EC 2.2.1.9, 2.5.1.64, 4.1.1.71, 4.1.3.-, 4.2.99.20), encoded by k141_1917_1.
- All-trans-Heptaprenyl diphosphate + Isopentenyl diphosphate -> All-trans-Octaprenyl diphosphate + Diphosphate in the cytosol. R05611, encoded by k141_752_6.

Alternate Carbon, Butanediol Metabolism
- R Acetoin + CoA + NAD+ -> Acetaldehyde + Acetyl-CoA + H+ + NADH in the cytosol. Acetoin dehydrogenase, encoded by k141_2155_1 and k141_2403_1.

aminophosphonate metabolism
- 2-Aminoethylphosphonate + Pyruvate -> Phosphonoacetaldehyde + L-Alanine + H+ in the cytosol. 2 aminoethylphosphonate pyruvate transaminase (EC 2.6.1.37), encoded by k141_1515_1.
- Phosphonoacetaldehyde + H2O -> Acetaldehyde + Phosphate in the cytosol. Phosphonoacetaldehyde hydrolase (EC 3.11.1.1), encoded by k141_1737_4.

Coenzymes and prosthetic groups
- 5-amino-1-(5-phospho-D-ribosyl)imidazole + H2O -> 4-Amino-5-hydroxymethyl-2-methylpyrimidine + Glycolaldehyde + 0.5 O2 + Phosphate in the cytosol. 4 amino 5 hydroxymethyl 2 methylpyrimidine synthetase, encoded by k141_2516_1.

Amino acid metabolism: Cysteine and Methionine metabolism
- O Acetyl L homoserine + Hydrogen sulfide -> Acetate + L-Homocysteine + H+ in the cytosol. O-aceytlhomoserine thiol lyase, encoded by k141_744_3.

Purine metabolism (De novo)
- 5-amino-1-(5-phospho-D-ribosyl)imidazole + ATP + CO2 + H2O -> 5-amino-1-(5-phospho-D-ribosyl)imidazole-4-carboxylate + ADP + 2 H+ + Phosphate in the cytosol. Phosphoribosylaminoimidazole carboxylase  ATP dependent, encoded by k141_206_2.
- ATP + Glycine + 5-Phospho-beta-D-ribosylamine <-> ADP + N1-(5-Phospho-D-ribosyl)glycinamide + H+ + Phosphate in the cytosol. Phosphoribosylamine---glycine ligase (EC 6.3.4.13), encoded by k141_2029_1.

IMP Biosynthesis
- 5-amino-1-(5-phospho-D-ribosyl)imidazole + CO2 <-> 5-amino-1-(5-phospho-D-ribosyl)imidazole-4-carboxylate + H+ in the cytosol. Phosphoribosylaminoimidazole carboxylase (EC 4.1.1.21), encoded by k141_206_2 or (k141_206_2 and k141_331_19).

Glycerolipid metabolism
- D-Glyceraldehyde + H+ + NADPH <-> Glycerol + NADP+ in the cytosol. Alcohol dehydrogenase  glycerol  NADP (EC 1.1.1.2, 1.1.1.21, 1.1.1.372, 1.1.1.72), encoded by k141_2578_1 or k141_494_3 or k141_998_1.

beta-Alanine metabolism
- L-Carnosine + H2O -> Beta-Alanine + L-Histidine in the cytosol. Nalpha-(beta-alanyl)-L-histidine hydrolase IR, encoded by k141_2132_1 or k141_2225_1.
- Beta-Alanine + Pyruvate <-> L-Alanine + Malonate semialdehyde in the cytosol. B alanine pyruvate aminotransferase (EC 2.6.1.18), encoded by k141_787_1.

Pentose and glucuronate interconversions
- L-Arabinose + H+ + NADPH -> L Arabinitol + NADP+ in the cytosol. Arabinose reductase (EC 1.1.1.2, 1.1.1.21), encoded by k141_494_3.
- ATP + D-Ribulose -> ADP + H+ + D-Ribulose 5-phosphate in the cytosol. D-ribulokinase (D-ribulose) (EC 2.7.1.16, 2.7.1.47), encoded by k141_1615_5.

Alanine, aspartate and glutamate metabolism
- L-Aspartate + H+ -> L-Alanine + CO2 in the cytosol. Aspartate 4-decarboxylase (EC 4.1.1.12), encoded by k141_1763_1.
- H+ + Malonate semialdehyde <-> Acetaldehyde + CO2 in the cytosol. MSADC, no gene assigned.

Cell Envelope Biosynthesis, Cellulose Metabolism
- Cellobiose + H2O -> 2 D-Glucose in the periplasm. Beta glucosidase  periplasmic, encoded by k141_911_1.

Alternate Carbon and Nitrogen source, Nucleotide Metabolism
- 3-Ureidoisobutyrate + H2O + 2 H+ -> L-3-Amino-isobutanoate + CO2 + Ammonium in the cytosol. Beta ureidopropionase, no gene assigned.

ROS Detoxification
- 2 Hydrogen peroxide -> 2 H2O + O2 in the cytosol. Catalase (EC 1.11.1.21, 1.11.1.6), encoded by k141_1467_2.

Other function
- Choline + FAD -> Betaine aldehyde + FADH2 in the cytosol. Choline dehydrogenase  FAD dependent (EC 1.1.99.1), encoded by k141_998_1.

Alternate Carbon and Nitrogen source, D Amino acids Metabolism
- FAD + H2O + D-Methionine -> 2-keto-4-methylthiobutyrate + FADH2 + Ammonium in the cytosol. D Amino acid dehydrogenase  D met, no gene assigned.

Alternate Carbon and Nitrogen source, Ectoine Metabolism
- L-2,4-Diaminobutanoate + 2-Oxoglutarate + H+ <-> L-Aspartate 4-semialdehyde + L-Glutamate in the cytosol. DABA aminotransferase, encoded by k141_787_1.

One carbon pool by folate
- 7,8-Dihydrofolate + H+ + NADH -> NAD+ + 5,6,7,8-Tetrahydrofolate in the cytosol. Dihydrofolate reductase (NAD+) (EC 1.5.1.3), encoded by k141_230_20.
- S Aminomethyldihydrolipoylprotein CH6NS2X + 5,6,7,8-Tetrahydrofolate -> Dihydrolipolprotein H2S2X + 5,10-Methylenetetrahydrofolate + Ammonium in the cytosol. Glycine cleavage complex (EC 2.1.2.10), encoded by k141_392_3 or (k141_206_1 and k141_392_3).

Pyrimidine Biosynthesis
- NADH + Orotate + H+ -> (S)-Dihydroorotate + NAD+ in the cytosol. Dihydoorotic acid dehydrogenase (EC 1.3.1.14), encoded by k141_1492_3.

Methionine Salvage
- 2,3-diketo-5-methylthio-1-phosphopentane + H2O -> 1,2-Dihydroxy-5-(methylthio)pent-1-en-3-one + Phosphate in the cytosol. Enolase-phosphatase E1 (EC 3.1.3.77), no gene assigned.

Energy Metabolism
- FADH2 + Menaquinone 8 -> FAD + Menaquinol 8 in the cytosol. Menaquinone:FAD oxidoreductase, encoded by k141_1531_2.

Methane metabolism
- Formate + NAD+ -> CO2 + NADH in the cytosol. Formate dehydrogenase (EC 1.2.1.2), encoded by k141_1602_1 or k141_1726_3.

Phosphate and sulfur
- Flavin mononucleotide reduced C17H21N4O9P + O2 + Taurine -> Aminoacetaldehyde C2H5NO + FMN C17H19N4O9P + H2O + H+ + Sulfite in the cytosol. FMN dependent monooxygenase  taurine, no gene assigned.

Photosynthesis
- 2 Reduced ferredoxin + H+ + NADP+ <-> 2 Oxidized ferredoxin + NADPH in the cytosol. Ferredoxin---NADP+ reductase (EC 1.18.1.2), encoded by k141_2155_2.
- H+ + NADPH + 0.5 O2 -> H2O + NADP+ in the cytosol. Mehler reaction (EC 1.6.3.2), encoded by k141_1561_2.

Cholesterol metabolism
- Farnesyl diphosphate + Isopentenyl diphosphate -> Geranylgeranyl diphosphate + Diphosphate in the cytosol. Farnesyltranstransferase (EC 2.5.1.29), encoded by k141_230_31 or k141_63_6 or k141_752_6.

Lysine degradation
- Glutaryl-CoA mitochondria <-> Crotonoyl-CoA + CO2 + H+ in the cytosol. GCDH, no gene assigned.

Glucan Metabolism
- Beta-1,3/1,4-glucan (Barley, n=4, Glc beta1->3,4 Glc) + 3 H2O -> 4 D-Glucose in the cytosol. Glucan hydrolysis by beta-1,4- and beta-1,3 glucosidase, encoded by k141_1742_3 or k141_2056_2 or k141_660_1.
- Beta-1,3/1,4-glucan (Barley, n=6, Glc beta1->3,4 Glc) + 5 H2O -> 6 D-Glucose in the cytosol. Glucan hydrolysis by beta-1,4- and beta-1,3 glucosidase, encoded by k141_1742_3 or k141_2056_2 or k141_660_1.

Photorespiration/Glyoxylate Degredation
- Glyoxylate + H+ + NADH + Ammonium -> Glycine + H2O + NAD+ in the cytosol. Gylcine dehydrogenase (deamidating), encoded by k141_1660_1.

Calvin cycle/Pentose phosphate pathway
- (R)-S-Lactoylglutathione <-> Reduced glutathione + Methylglyoxal in the cytosol. Glyoxalase I; Ni-dependent (EC 4.4.1.5), encoded by k141_2452_3.

Glutathione metabolism
- 2 Reduced glutathione + Hydrogen peroxide -> Oxidized glutathione + 2 H2O in the cytosol. Glutathione peridoxase (EC 1.11.1.9), encoded by k141_1044_2 or k141_2257_5.

Hydrogen production
- H+ + NADPH <-> Hydrogen + NADP+ in the cytosol. Bidirectional [NiFe] Hydrogenase (EC 1.12.1.3, 1.12.1.5), encoded by k141_1602_1 and k141_2069_17.

Nitrite metabolism
- 2 H+ + Hydroxylamine + NADH <-> H2O + NAD+ + Ammonium in the cytosol. Hydroxylamine reductase (EC 1.7.1.10, 1.7.99.1), encoded by k141_331_36.
- Nitrate + Reduced thioredoxin -> H2O + Nitrite + Oxidized thioredoxin in the cytosol. NTRARz, encoded by k141_1044_2.

Teichoic acid biosynthesis
- All trans Hexaprenyl diphosphate + Isopentenyl diphosphate -> All-trans-Heptaprenyl diphosphate + Diphosphate in the cytosol. Trans-hexaprenyltranstransferase (EC 2.5.1.-), encoded by k141_230_31 or k141_752_6.

Tyrosine metabolism
- 2-Hydroxyhepta-2-4-dienedioate <-> 2-Oxohept-3-ene-1,7-dioate in the cytosol. 2-hydroxyhepta-2,4-diene-1,7-dioate isomerase, encoded by k141_1207_4.
- 2-Oxohept-3-ene-1,7-dioate + H2O -> 2,4-Dihydroxyhept-2-enedioate in the cytosol. 2-oxo-hept-3-ene-1,7-dioate hydratase (EC 4.2.1.-), no gene assigned.

Sulfite metabolism
- Mercaptopyruvate + Sulfite -> Pyruvate + Thiosulfate in the cytosol. 3-Mercaptopyruvate:Cyanide Sulfurtransferase, no gene assigned.

Aromatic Compounds Degradation, Toluene Pathway
- 4-Hydroxy-2-oxohexanoic acid -> Propanal + Pyruvate in the cytosol. 4-hydroxy-2-oxopentanoate aldolase(p-xylene) (EC 4.1.2.n4, 4.1.3.39, 4.1.3.43), no gene assigned.

Citrate cycle (TCA cycle)
- Isocitrate + NAD+ <-> 2-Oxoglutarate + CO2 + NADH in the cytosol. Isocitrate dehydrogenase (NAD) (EC 1.1.1.286, 1.1.1.41), encoded by k141_230_43.

Fatty acid elongation
- Acetyl-CoA + 20 H+ + 7 Malonyl CoA + 14 NADPH -> 7 CO2 + 8 CoA + 6 H2O + Hexadecanoate (n-C16:0) + 14 NADP+ in the cytosol. B-ketoacyl synthetase (palmitate, n-C16:0) (EC 2.3.1.41, 2.3.1.85), encoded by (k141_2050_5 and k141_2069_16) or (k141_2050_5 and k141_2578_5 and k141_57_3) or (k141_1707_2 and k141_2050_5 and k141_2069_16 and k141_2578_5 and k141_57_3).

Channel-type facilitator
- H+ [extracellular space] + Potassium [cytosol] -> H+ [cytosol] + Potassium [extracellular space]. Potassium transport out via proton antiport, encoded by k141_2372_1.
- Zinc [extracellular space] -> Zinc [cytosol]. Cation Diffusion Facilitator (Cdf) Tcdb:2.A.4.2.3, encoded by k141_1556_2 or k141_1628_2 or k141_847_5.

L-alpha-aminoadipic acid (L-AAA) biosynthesis
- 2-Oxoglutarate + L-Lysine <-> L 2 Aminoadipate 6 semialdehyde + L-Glutamate in the cytosol. R00457, no gene assigned.

Laminarine Metabolism
- H2O + Laminaribiose -> 2 D-Glucose in the cytosol. Laminaribiase, encoded by k141_1742_3 or k141_660_1.

Membrane Metabolism
- ATP + (R)-3-Hydroxybutanoate + 2 L-Lysine + 2 NADP+ + 3.5 O2 + Octanoyl-CoA (n-C8:0CoA) + Salicylate + L-Serine -> ADP + Carboxymycobactin T (R=8 carbon, final carbon is carboxyl group) + CO2 + CoA + 5 H2O + 2 H+ + 2 NADPH + Phosphate in the cytosol. MCBTS3, encoded by k141_57_3.

Cell Wall/Membrane/Envelope Metabolism
- H2O + 1D-myo-Inositol 1-phosphate -> Myo-Inositol + Phosphate in the cytosol. Myo-inositol 1-phosphatase, encoded by k141_680_1.
- Phosphoenolpyruvate + UDP-N-acetyl-D-glucosamine -> Phosphate + UDP-N-acetyl-3-O-(1-carboxyvinyl)-D-glucosamine in the cytosol. UDP-N-acetylglucosamine 1-carboxyvinyltransferase, encoded by k141_1224_5 or k141_1509_1.

Cofactor biosynthesis: Folate biosynthesis
- 2 H+ + 5,10-Methylenetetrahydrofolate + NADPH -> 5-Methyltetrahydrofolate + NADP+ in the cytosol. 5, 10 methylenetetrahydrofolate reductase NADPH (EC 1.5.1.20), encoded by k141_2250_1 or k141_2492_2.

Respiratory chain
- 3 H+ [cytosol] + Menaquinone 6 [cytosol] + NADPH [cytosol] -> 2 H+ [extracellular space] + Menaquinol 6 [cytosol] + NADP+ [cytosol]. NDH 1, encoded by k141_1306_6 and k141_1306_7 and k141_1306_9 and k141_2007_1 and k141_2069_18 and k141_2372_1.

Other
- H+ + Ammonia <-> Ammonium in the cytosol. Ammomnium proton dissociation, spontaneous (no gene).

Biomass and maintenance functions
- ATP + H2O -> ADP + H+ + Phosphate in the cytosol. Nucleoside-triphosphatase (ATP) (EC 3.6.1.15, 3.6.1.3, 3.6.1.5, 3.6.1.8, 3.6.3.1, 3.6.3.10, 3.6.3.11, 3.6.3.12, 3.6.3.14, 3.6.3.15, 3.6.3.16, 3.6.3.17, 3.6.3.18, 3.6.3.19, 3.6.3.2, 3.6.3.20, 3.6.3.21, 3.6.3.22, 3.6.3.23, 3.6.3.24, 3.6.3.25, 3.6.3.26, 3.6.3.27, 3.6.3.28, 3.6.3.29, 3.6.3.3, 3.6.3.30, 3.6.3.31, 3.6.3.32, 3.6.3.33, 3.6.3.34, 3.6.3.35, 3.6.3.36, 3.6.3.37, 3.6.3.38, 3.6.3.39, 3.6.3.4, 3.6.3.40, 3.6.3.41, 3.6.3.42, 3.6.3.43, 3.6.3.44, 3.6.3.46, 3.6.3.47, 3.6.3.48, 3.6.3.49, 3.6.3.5, 3.6.3.50, 3.6.3.51, 3.6.3.52, 3.6.3.53, 3.6.3.54, 3.6.3.6, 3.6.3.7, 3.6.3.8, 3.6.3.9, 3.6.4.1, 3.6.4.10, 3.6.4.11, 3.6.4.12, 3.6.4.13, 3.6.4.2, 3.6.4.3, 3.6.4.4, 3.6.4.5, 3.6.4.6, 3.6.4.7, 3.6.4.8, 3.6.4.9), encoded by k141_1178_2 or k141_723_3.
- ATP + H2O -> ADP + H+ + Phosphate in the cytosol. ATP maintenance requirement (EC 3.6.1.15, 3.6.1.3, 3.6.1.5), no gene assigned.

Aromatic Acid Breakdown
- 5-Carboxy-2-oxohept-3-enedioate + H+ -> 2-Hydroxyhepta-2-4-dienedioate + CO2 in the cytosol. OPET decarboxylase, encoded by k141_1207_4.

Gluconeogenesis
- H+ + Lipoamide + Pyruvate -> S-Acetyldihydrolipoamide + CO2 in the cytosol. Pyruvate dehydrogenase (lipoamide) (EC 1.2.4.1), encoded by k141_1596_2.
- S-Acetyldihydrolipoamide + CoA <-> Acetyl-CoA + Dihydrolipoamide in the cytosol. Pyruvate dehydrogenase (dihydrolipoamide) reversible (EC 2.3.1.12, 2.3.1.168), encoded by k141_1596_2 or k141_2051_2.

Vitamin B6 metabolism
- Pyridoxamine + Pyruvate <-> L-Alanine + Pyridoxal in the cytosol. Pyridoxamine-pyruvic transaminase, no gene assigned.
- O2 + Pyridoxine -> Hydrogen peroxide + Pyridoxal in the cytosol. Pyridoxine oxidase (EC 1.1.3.12, 1.4.3.5), encoded by k141_1946_1.

Phenylalanine metabolism
- H2O + O2 + Phenethylamine -> Hydrogen peroxide + Ammonium + Phenylacetaldehyde in the cytosol. Phenethylamine oxidase (EC 1.4.3.21, 1.4.3.22, 1.4.3.4, 1.4.3.6), no gene assigned.

Inorganic polyphosphates metabolism
- 47 GDP + Polyphosphate 50 -> 47 GTP + Inorganic triphosphate in the cytosol. Polyphosphate utilization  GDP dependent, encoded by k141_263_62.
- 47 ATP + Inorganic triphosphate <-> 47 ADP + Polyphosphate 50 in the cytosol. Polyphosphate kinase  PolyP synthesis, encoded by k141_263_62.

Translation
- Alpha-D-Ribose 5-phosphate + Uracil -> H2O + Pseudouridine 5 phosphate in the cytosol. Pseudouridylate synthase, encoded by k141_809_2.

Pyridoxine Metabolism
- 2 Hydrogen peroxide + Pyridoxamine -> 2 H2O + Ammonium + 0.5 O2 + Pyridoxal in the cytosol. Pyridoxal oxidase (EC 1.4.3.5), encoded by k141_1946_1.

Raffinose Metabolism
- H2O + Raffinose -> D-Fructose + Melibiose in the cytosol. Raffinose hydrolyzing enzyme (EC 3.2.1.26), encoded by k141_361_4.

Glycogen and sucrose metabolism
- D-Fructose 6-phosphate + UDPglucose -> H+ + Sucrose 6-phosphate + UDP in the cytosol. Sucrose phosphate synthase (EC 2.4.1.14), encoded by k141_1601_8.

FUM transport
- Fumarate [extracellular space] + Succinate [cytosol] <-> Fumarate [cytosol] + Succinate [extracellular space]. Succinate:fumarate antiporter, encoded by k141_1021_1.

Tryptophan metabolism
- 2-Oxoglutarate + L-Tryptophan <-> L-Glutamate + Indolepyruvate in the cytosol. Tryptophan transaminase (EC 2.6.1.27), encoded by k141_1553_2 or k141_445_1 or k141_542_2 or k141_984_4.

Aminosugar metabolism
- H2O + UDP-N-acetyl-D-glucosamine <-> N-Acetyl-D-mannosamine + H+ + UDP in the cytosol. UDP-N-acetyl-D-glucosamine 2-epimerase (Hydrolysis) (EC 3.2.1.183, 5.1.3.14, 5.1.3.7), encoded by k141_1067_2 or k141_1067_5 or k141_1887_2 or k141_2501_1 or k141_2654_6.
- UDP-N-acetyl-D-glucosamine <-> UDP-N-acetyl-D-galactosamine in the cytosol. UDP-N-acetylglucosamine 4-epimerase (EC 5.1.3.2, 5.1.3.7), encoded by k141_1887_2 or k141_2293_3.